# De Novo Triacylglycerol Biosynthesis TG(14:1(9Z)/18:4(6Z,9Z,12Z,15Z)/20:3(5Z,8Z,11Z)) (SMP0064576, PW065586)

Organism: Mus musculus
Category: Metabolic

## Description
A triglyceride (TG, triacylglycerol, TAG, or triacylglyceride) is an ester derived from glycerol and three fatty acids. Triglycerides are the main constituents of body fat in humans and other animals, as well as vegetable fat. They are also present in the blood to enable the bidirectional transference of adipose fat and blood glucose from the liver, and are a major component of human skin oils (Wikipedia). De novo biosynthesis of triglycerides is also known as the phosphatidic acid pathway, and it is mainly associated with the liver and adipose tissue. All membrane-localized enzymes are coloured dark green in the image. First, dihydroxyacetone phosphate (or glycerone phosphate) from glycolysis is used by the cytosolic enzyme glycerol-3-phosphate dehydrogenase [NAD(+)] to synthesize sn-glycerol 3-phosphate. Second, the mitochondrial outer membrane enzyme glycerol-3-phosphate acyltransferase esterifies an acyl-group to the sn-1 position of sn-glycerol 3-phosphate to form 1-acyl-sn-glycerol 3-phosphate (lysophosphatidic acid or LPA). The next three steps are localized to the endoplasmic reticulum membrane. The enzyme 1-acyl-sn-glycerol-3-phosphate acyltransferase converts LPA into phosphatidic acid (1,2-diacyl-sn-glycerol 3-phosphate) by esterifying an acyl-group to the sn-2 position of the glycerol backbone. Next, magnesium-dependent phosphatidate phosphatase catalyzes the conversion of phosphatidic acid into diacylglycerol. Last, the enzyme diacylglycerol O-acyltransferase synthesizes triacylglycerol from diacylglycerol and a fatty acyl-CoA.

## Proteins
Diacylglycerol O-acyltransferase 1 (Dgat1, Q9Z2A7); Glycerol-3-phosphate acyltransferase 1, mitochondrial (Gpam, Q61586); Phosphatidate phosphatase LPIN1 (Lpin1, Q91ZP3); 1-acyl-sn-glycerol-3-phosphate acyltransferase beta (Agpat2, Q8K3K7); Glycerol-3-phosphate dehydrogenase [NAD(+)], cytoplasmic (Gpd1, P13707)

## Metabolites
Coenzyme A; DG(14:1(9Z)/18:4(6Z,9Z,12Z,15Z)/0:0); Dihydroxyacetone phosphate; Glycerol 3-phosphate; Hydrogen Ion; LPA(14:1(9Z)/0:0); Meadoyl-CoA; Myristoleoyl-CoA; NAD; NADH; PA(14:1(9Z)/18:4(6Z,9Z,12Z,15Z)); Phosphate; Stearidonoyl-CoA; TG(14:1(9Z)/18:4(6Z,9Z,12Z,15Z)/20:3(5Z,8Z,11Z)); Water

## Reactions
1. NADH + Dihydroxyacetone phosphate + Hydrogen Ion => NAD + Glycerol 3-phosphate; enzyme: Glycerol-3-phosphate dehydrogenase [NAD(+)], cytoplasmic (Gpd1)
2. Myristoleoyl-CoA + Glycerol 3-phosphate => Coenzyme A + LPA(14:1(9Z)/0:0); enzyme: Glycerol-3-phosphate acyltransferase 1, mitochondrial (Gpam)
3. Transport: LPA(14:1(9Z)/0:0) [Mitochondrial Outer Membrane] => LPA(14:1(9Z)/0:0) [Endoplasmic Reticulum Membrane]
4. LPA(14:1(9Z)/0:0) + Stearidonoyl-CoA => Coenzyme A + PA(14:1(9Z)/18:4(6Z,9Z,12Z,15Z)); enzyme: 1-acyl-sn-glycerol-3-phosphate acyltransferase beta (Agpat2)
5. Water + PA(14:1(9Z)/18:4(6Z,9Z,12Z,15Z)) => DG(14:1(9Z)/18:4(6Z,9Z,12Z,15Z)/0:0) + Phosphate; enzyme: Phosphatidate phosphatase LPIN1 (Lpin1)
6. DG(14:1(9Z)/18:4(6Z,9Z,12Z,15Z)/0:0) + Meadoyl-CoA => Coenzyme A + TG(14:1(9Z)/18:4(6Z,9Z,12Z,15Z)/20:3(5Z,8Z,11Z)); enzyme: Diacylglycerol O-acyltransferase 1 (Dgat1)

## Linked pathways
Glycolysis via Dihydroxyacetone phosphate